One subsystem of reduced_model_S18 (LewisLabUCSD/iCHO3K), a genome-scale metabolic model of an organism or community that the file does not name: 75 reactions and 12 genes.

reaction | equation | compartment | EC | gene rule | PMID
alpha-fucosidase, lysosomal | h2o + keratan sulfate i → l-fucose + keratan sulfate i, degradation product 1 | lysosome | - | Fuca1 | -
glycosylasparaginase, lysosomal | h2o + keratan sulfate i, degradation product 1 → protein-linked asparagine residue (n-glycosylation site) + keratan sulfate i, degradation product 2 | lysosome | - | Aga | -
endo-beta-N-acetylglucosaminidase, lysosomal | h2o + keratan sulfate i, degradation product 2 → n-acetyl-d-glucosamine + keratan sulfate i, degradation product 3 | lysosome | - | - | -
sialidase, lysosomal | h2o + keratan sulfate i, degradation product 3 → n-acetylneuraminate + keratan sulfate i, degradation product 4 | lysosome | - | Ctsa and Glb1 and Galns and Neu1 | -
galactose-6-sulfate sulfatase, lysosomal | h2o + keratan sulfate i, degradation product 4 → H+ + sulfate + keratan sulfate i, degradation product 5 | lysosome | - | Ctsa and Glb1 and Galns and Neu1 | -
beta-galactosidase, lysosomal | 2 h2o + keratan sulfate i, degradation product 5 → 2 d-galactose + keratan sulfate i, degradation product 6 | lysosome | - | (Ctsa and Glb1 and Galns and Neu1) or (Ctsa and Glb1) | -
Beta-N-Acetylhexosaminidase A, Lysosomal | 3 h2o + keratan sulfate i, degradation product 6 → 2 n-acetyl-d-glucosamine + H+ + sulfate + keratan sulfate i, degradation product 8 | lysosome | - | Hexa or (Hexa and LOC100756663 and LOC100756951 and LOC100766960) | -
beta-galactosidase, lysosomal | h2o + keratan sulfate i, degradation product 8 → d-galactose + keratan sulfate i, degradation product 9 | lysosome | - | (Ctsa and Glb1 and Galns and Neu1) or (Ctsa and Glb1) | -
Beta-N-Acetylhexosaminidase A, Lysosomal | 2 h2o + keratan sulfate i, degradation product 9 → n-acetyl-d-glucosamine + H+ + keratan sulfate i, degradation product 11 + sulfate | lysosome | - | Hexa or (Hexa and LOC100756663 and LOC100756951 and LOC100766960) | -
beta-galactosidase, lysosomal | h2o + keratan sulfate i, degradation product 11 → d-galactose + keratan sulfate i, degradation product 12 | lysosome | - | (Ctsa and Glb1 and Galns and Neu1) or (Ctsa and Glb1) | -
Beta-N-Acetylhexosaminidase A, Lysosomal | 2 h2o + keratan sulfate i, degradation product 12 → n-acetyl-d-glucosamine + H+ + sulfate + keratan sulfate i, degradation product 14 | lysosome | - | Hexa or (Hexa and LOC100756663 and LOC100756951 and LOC100766960) | -
beta-galactosidase, lysosomal | h2o + keratan sulfate i, degradation product 14 → d-galactose + keratan sulfate i, degradation product 15 | lysosome | - | (Ctsa and Glb1 and Galns and Neu1) or (Ctsa and Glb1) | -
Beta-N-Acetylhexosaminidase A, Lysosomal | 2 h2o + keratan sulfate i, degradation product 15 → n-acetyl-d-glucosamine + H+ + sulfate + keratan sulfate i, degradation product 17 | lysosome | - | Hexa or (Hexa and LOC100756663 and LOC100756951 and LOC100766960) | -
beta-galactosidase, lysosomal | h2o + keratan sulfate i, degradation product 17 → d-galactose + keratan sulfate i, degradation product 18 | lysosome | - | (Ctsa and Glb1 and Galns and Neu1) or (Ctsa and Glb1) | -
Beta-N-Acetylhexosaminidase A, Lysosomal | 2 h2o + keratan sulfate i, degradation product 18 → n-acetyl-d-glucosamine + H+ + sulfate + keratan sulfate i, degradation product 20 | lysosome | - | Hexa or (Hexa and LOC100756663 and LOC100756951 and LOC100766960) | -
beta-galactosidase, lysosomal | h2o + keratan sulfate i, degradation product 20 → d-galactose + keratan sulfate i, degradation product 21 | lysosome | - | (Ctsa and Glb1 and Galns and Neu1) or (Ctsa and Glb1) | -
Beta-N-Acetylhexosaminidase A, Lysosomal | 2 h2o + keratan sulfate i, degradation product 21 → n-acetyl-d-glucosamine + H+ + sulfate + keratan sulfate i, degradation product 23 | lysosome | - | Hexa or (Hexa and LOC100756663 and LOC100756951 and LOC100766960) | -
beta-galactosidase, lysosomal | h2o + keratan sulfate i, degradation product 23 → d-galactose + keratan sulfate i, degradation product 24 | lysosome | - | (Ctsa and Glb1 and Galns and Neu1) or (Ctsa and Glb1) | -
Beta-N-Acetylhexosaminidase A, Lysosomal | 2 h2o + keratan sulfate i, degradation product 24 → n-acetyl-d-glucosamine + H+ + sulfate + keratan sulfate i, degradation product 26 | lysosome | - | Hexa or (Hexa and LOC100756663 and LOC100756951 and LOC100766960) | -
beta-galactosidase, lysosomal | h2o + keratan sulfate i, degradation product 26 → d-galactose + keratan sulfate i, degradation product 27 | lysosome | - | (Ctsa and Glb1 and Galns and Neu1) or (Ctsa and Glb1) | -
Beta-N-Acetylhexosaminidase A, Lysosomal | 2 h2o + keratan sulfate i, degradation product 27 → n-acetyl-d-glucosamine + H+ + sulfate + keratan sulfate i, degradation product 29 | lysosome | - | Hexa or (Hexa and LOC100756663 and LOC100756951 and LOC100766960) | -
beta-galactosidase, lysosomal | h2o + keratan sulfate i, degradation product 29 → d-galactose + keratan sulfate i, degradation product 30 | lysosome | - | (Ctsa and Glb1 and Galns and Neu1) or (Ctsa and Glb1) | -
Beta-N-Acetylhexosaminidase A, Lysosomal | 2 h2o + keratan sulfate i, degradation product 30 → n-acetyl-d-glucosamine + H+ + sulfate + keratan sulfate i, degradation product 32 | lysosome | - | Hexa or (Hexa and LOC100756663 and LOC100756951 and LOC100766960) | -
beta-galactosidase, lysosomal | h2o + keratan sulfate i, degradation product 32 → d-galactose + keratan sulfate i, degradation product 33 | lysosome | - | (Ctsa and Glb1 and Galns and Neu1) or (Ctsa and Glb1) | -
Beta-N-Acetylhexosaminidase A, Lysosomal | 2 h2o + keratan sulfate i, degradation product 33 → n-acetyl-d-glucosamine + H+ + sulfate + keratan sulfate i, degradation product 35 | lysosome | - | Hexa or (Hexa and LOC100756663 and LOC100756951 and LOC100766960) | -
beta-galactosidase, lysosomal | h2o + keratan sulfate i, degradation product 35 → d-galactose + keratan sulfate i, degradation product 36 | lysosome | - | (Ctsa and Glb1 and Galns and Neu1) or (Ctsa and Glb1) | -
Beta-N-Acetylhexosaminidase A, Lysosomal | 2 h2o + keratan sulfate i, degradation product 36 → n-acetyl-d-glucosamine + H+ + sulfate + keratan sulfate i, degradation product 38 | lysosome | - | Hexa or (Hexa and LOC100756663 and LOC100756951 and LOC100766960) | -
beta-galactosidase, lysosomal | h2o + keratan sulfate i, degradation product 38 → d-galactose + keratan sulfate i, degradation product 39 | lysosome | - | (Ctsa and Glb1 and Galns and Neu1) or (Ctsa and Glb1) | -
beta-N-acetylhexosaminidase, lysosomal | h2o + keratan sulfate i, degradation product 39 → n-acetyl-d-glucosamine + keratan sulfate i, degradation product 40 | lysosome | - | (Hexa and (LOC100756663 or LOC100756951 or LOC100766960)) or Hexa or LOC100756663 or LOC100756951 or LOC100766960 | -
beta-galactosidase, lysosomal | h2o + keratan sulfate i, degradation product 40 → d-galactose + keratan sulfate i, degradation product 41 | lysosome | - | (Ctsa and Glb1 and Galns and Neu1) or (Ctsa and Glb1) | -
beta-N-acetylhexosaminidase, lysosomal | h2o + keratan sulfate i, degradation product 41 → n-acetyl-d-glucosamine + (alpha-d-mannosyl)2-beta-d-mannosyl-n-acetylglucosamine | lysosome | - | (Hexa and (LOC100756663 or LOC100756951 or LOC100766960)) or Hexa or LOC100756663 or LOC100756951 or LOC100766960 | -
galactose-6-sulfate sulfatase, lysosomal | h2o + keratan sulfate ii (core 2-linked), degradation product 1 ⇌ H+ + sulfate + keratan sulfate ii (core 2-linked), degradation product 2 | lysosome | - | Ctsa and Glb1 and Galns and Neu1 | -
beta-galactosidase, lysosomal | 2 h2o + keratan sulfate ii (core 2-linked), degradation product 2 → 2 d-galactose + keratan sulfate ii (core 2-linked), degradation product 3 | lysosome | - | (Ctsa and Glb1 and Galns and Neu1) or (Ctsa and Glb1) | -
Beta-N-Acetylhexosaminidase A, Lysosomal | 2 h2o + keratan sulfate ii (core 2-linked), degradation product 3 → n-acetyl-d-glucosamine + H+ + sulfate + keratan sulfate ii (core 2-linked), degradation product 5 | lysosome | - | Hexa or (Hexa and LOC100756663 and LOC100756951 and LOC100766960) | -
beta-galactosidase, lysosomal | h2o + keratan sulfate ii (core 2-linked), degradation product 5 → d-galactose + keratan sulfate ii (core 2-linked), degradation product 6 | lysosome | - | (Ctsa and Glb1 and Galns and Neu1) or (Ctsa and Glb1) | -
Beta-N-Acetylhexosaminidase A, Lysosomal | 2 h2o + keratan sulfate ii (core 2-linked), degradation product 6 → n-acetyl-d-glucosamine + H+ + sulfate + keratan sulfate ii (core 2-linked), degradation product 8 | lysosome | - | Hexa or (Hexa and LOC100756663 and LOC100756951 and LOC100766960) | -
beta-galactosidase, lysosomal | h2o + keratan sulfate ii (core 2-linked), degradation product 8 → d-galactose + keratan sulfate ii (core 2-linked), degradation product 9 | lysosome | - | (Ctsa and Glb1 and Galns and Neu1) or (Ctsa and Glb1) | -
beta-N-acetylhexosaminidase, lysosomal | h2o + keratan sulfate ii (core 2-linked), degradation product 9 → n-acetyl-d-glucosamine + f1alpha | lysosome | - | (Hexa and (LOC100756663 or LOC100756951 or LOC100766960)) or Hexa or LOC100756663 or LOC100756951 or LOC100766960 | -
beta-galactosidase, lysosomal | h2o + f1alpha → d-galactose + core6 g | lysosome | - | (Ctsa and Glb1 and Galns and Neu1) or (Ctsa and Glb1) | -
N-acetylglucosaminidase, lysosomal | h2o + core6 g → n-acetyl-d-glucosamine + tn antigen g | lysosome | - | - | -
Alpha-N-Acetylgalactosaminidase | H+ + tn antigen g + udp c9h11n2o12p2 → protein-linked serine residue (glycosaminoglycan attachment site) + udp-n-acetyl-d-galactosamine | lysosome | - | Naga | -
N-acetylgalactosaminidase, alpha- | H+ + tn antigen g + udp c9h11n2o12p2 → udp-n-acetyl-d-galactosamine + protein-linked serine or threonine residue (o-glycosylation site) | lysosome | - | Naga | -
N-acetylglucosamine-6-sulfatase, lysosomal | h2o + keratan sulfate ii (core 2-linked), degradation product 3 ⇌ H+ + sulfate + keratan sulfate ii (core 2-linked), degradation product 4 | lysosome | - | Gns | -
beta-N-acetylhexosaminidase, lysosomal | h2o + keratan sulfate ii (core 2-linked), degradation product 4 → n-acetyl-d-glucosamine + keratan sulfate ii (core 2-linked), degradation product 5 | lysosome | - | (Hexa and (LOC100756663 or LOC100756951 or LOC100766960)) or Hexa or LOC100756663 or LOC100756951 or LOC100766960 | -
N-acetylglucosamine-6-sulfatase, lysosomal | h2o + keratan sulfate ii (core 2-linked), degradation product 6 ⇌ H+ + sulfate + keratan sulfate ii (core 2-linked), degradation product 7 | lysosome | - | Gns | -
beta-N-acetylhexosaminidase, lysosomal | h2o + keratan sulfate ii (core 2-linked), degradation product 7 → n-acetyl-d-glucosamine + keratan sulfate ii (core 2-linked), degradation product 8 | lysosome | - | (Hexa and (LOC100756663 or LOC100756951 or LOC100766960)) or Hexa or LOC100756663 or LOC100756951 or LOC100766960 | -
galactose-6-sulfate sulfatase, lysosomal | h2o + keratan sulfate ii (core 4-linked), degradation product 1 ⇌ H+ + sulfate + keratan sulfate ii (core 4-linked), degradation product 2 | lysosome | - | Ctsa and Glb1 and Galns and Neu1 | -
beta-galactosidase, lysosomal | 2 h2o + keratan sulfate ii (core 4-linked), degradation product 2 → 2 d-galactose + keratan sulfate ii (core 4-linked), degradation product 3 | lysosome | - | (Ctsa and Glb1 and Galns and Neu1) or (Ctsa and Glb1) | -
Beta-N-Acetylhexosaminidase A, Lysosomal | 3 h2o + keratan sulfate ii (core 4-linked), degradation product 3 → 2 n-acetyl-d-glucosamine + H+ + sulfate + keratan sulfate ii (core 2-linked), degradation product 5 | lysosome | - | Hexa or (Hexa and LOC100756663 and LOC100756951 and LOC100766960) | -
N-acetylglucosamine-6-sulfatase, lysosomal | h2o + keratan sulfate ii (core 4-linked), degradation product 3 ⇌ H+ + sulfate + keratan sulfate ii (core 4-linked), degradation product 4 | lysosome | - | Gns | -
beta-N-acetylhexosaminidase, lysosomal | 2 h2o + keratan sulfate ii (core 4-linked), degradation product 4 → 2 n-acetyl-d-glucosamine + keratan sulfate ii (core 2-linked), degradation product 5 | lysosome | - | (Hexa and (LOC100756663 or LOC100756951 or LOC100766960)) or Hexa or LOC100756663 or LOC100756951 or LOC100766960 | -
N-acetylglucosamine-6-sulfatase, lysosomal | h2o + keratan sulfate i, degradation product 36 → H+ + sulfate + keratan sulfate i, degradation product 37 | lysosome | - | Gns | -
beta-N-acetylhexosaminidase, lysosomal | h2o + keratan sulfate i, degradation product 37 → n-acetyl-d-glucosamine + keratan sulfate i, degradation product 38 | lysosome | - | (Hexa and (LOC100756663 or LOC100756951 or LOC100766960)) or Hexa or LOC100756663 or LOC100756951 or LOC100766960 | -
N-acetylglucosamine-6-sulfatase, lysosomal | h2o + keratan sulfate i, degradation product 33 → H+ + sulfate + keratan sulfate i, degradation product 34 | lysosome | - | Gns | -
beta-N-acetylhexosaminidase, lysosomal | h2o + keratan sulfate i, degradation product 34 → n-acetyl-d-glucosamine + keratan sulfate i, degradation product 35 | lysosome | - | (Hexa and (LOC100756663 or LOC100756951 or LOC100766960)) or Hexa or LOC100756663 or LOC100756951 or LOC100766960 | -
N-acetylglucosamine-6-sulfatase, lysosomal | h2o + keratan sulfate i, degradation product 30 → H+ + sulfate + keratan sulfate i, degradation product 31 | lysosome | - | Gns | -
beta-N-acetylhexosaminidase, lysosomal | h2o + keratan sulfate i, degradation product 31 → n-acetyl-d-glucosamine + keratan sulfate i, degradation product 32 | lysosome | - | (Hexa and (LOC100756663 or LOC100756951 or LOC100766960)) or Hexa or LOC100756663 or LOC100756951 or LOC100766960 | -
N-acetylglucosamine-6-sulfatase, lysosomal | h2o + keratan sulfate i, degradation product 27 → H+ + sulfate + keratan sulfate i, degradation product 28 | lysosome | - | Gns | -
beta-N-acetylhexosaminidase, lysosomal | h2o + keratan sulfate i, degradation product 28 → n-acetyl-d-glucosamine + keratan sulfate i, degradation product 29 | lysosome | - | (Hexa and (LOC100756663 or LOC100756951 or LOC100766960)) or Hexa or LOC100756663 or LOC100756951 or LOC100766960 | -
N-acetylglucosamine-6-sulfatase, lysosomal | h2o + keratan sulfate i, degradation product 24 → H+ + sulfate + keratan sulfate i, degradation product 25 | lysosome | - | Gns | -
beta-N-acetylhexosaminidase, lysosomal | h2o + keratan sulfate i, degradation product 25 → n-acetyl-d-glucosamine + keratan sulfate i, degradation product 26 | lysosome | - | (Hexa and (LOC100756663 or LOC100756951 or LOC100766960)) or Hexa or LOC100756663 or LOC100756951 or LOC100766960 | -
N-acetylglucosamine-6-sulfatase, lysosomal | h2o + keratan sulfate i, degradation product 21 → H+ + sulfate + keratan sulfate i, degradation product 22 | lysosome | - | Gns | -
beta-N-acetylhexosaminidase, lysosomal | h2o + keratan sulfate i, degradation product 22 → n-acetyl-d-glucosamine + keratan sulfate i, degradation product 23 | lysosome | - | (Hexa and (LOC100756663 or LOC100756951 or LOC100766960)) or Hexa or LOC100756663 or LOC100756951 or LOC100766960 | -
N-acetylglucosamine-6-sulfatase, lysosomal | h2o + keratan sulfate i, degradation product 18 → H+ + sulfate + keratan sulfate i, degradation product 19 | lysosome | - | Gns | -
beta-N-acetylhexosaminidase, lysosomal | h2o + keratan sulfate i, degradation product 19 → n-acetyl-d-glucosamine + keratan sulfate i, degradation product 20 | lysosome | - | (Hexa and (LOC100756663 or LOC100756951 or LOC100766960)) or Hexa or LOC100756663 or LOC100756951 or LOC100766960 | -
N-acetylglucosamine-6-sulfatase, lysosomal | h2o + keratan sulfate i, degradation product 15 → H+ + sulfate + keratan sulfate i, degradation product 16 | lysosome | - | Gns | -
beta-N-acetylhexosaminidase, lysosomal | h2o + keratan sulfate i, degradation product 16 → n-acetyl-d-glucosamine + keratan sulfate i, degradation product 17 | lysosome | - | (Hexa and (LOC100756663 or LOC100756951 or LOC100766960)) or Hexa or LOC100756663 or LOC100756951 or LOC100766960 | -
N-acetylglucosamine-6-sulfatase, lysosomal | h2o + keratan sulfate i, degradation product 12 → H+ + sulfate + keratan sulfate i, degradation product 13 | lysosome | - | Gns | -
beta-N-acetylhexosaminidase, lysosomal | h2o + keratan sulfate i, degradation product 13 → n-acetyl-d-glucosamine + keratan sulfate i, degradation product 14 | lysosome | - | (Hexa and (LOC100756663 or LOC100756951 or LOC100766960)) or Hexa or LOC100756663 or LOC100756951 or LOC100766960 | -
N-acetylglucosamine-6-sulfatase, lysosomal | h2o + keratan sulfate i, degradation product 9 → H+ + sulfate + keratan sulfate i, degradation product 10 | lysosome | - | Gns | -
beta-N-acetylhexosaminidase, lysosomal | h2o + keratan sulfate i, degradation product 10 → n-acetyl-d-glucosamine + keratan sulfate i, degradation product 11 | lysosome | - | (Hexa and (LOC100756663 or LOC100756951 or LOC100766960)) or Hexa or LOC100756663 or LOC100756951 or LOC100766960 | -
N-acetylglucosamine-6-sulfatase, lysosomal | h2o + keratan sulfate i, degradation product 6 → H+ + sulfate + keratan sulfate i, degradation product 7 | lysosome | - | Gns | -
beta-N-acetylhexosaminidase, lysosomal | 2 h2o + keratan sulfate i, degradation product 7 → 2 n-acetyl-d-glucosamine + keratan sulfate i, degradation product 8 | lysosome | - | (Hexa and (LOC100756663 or LOC100756951 or LOC100766960)) or Hexa or LOC100756663 or LOC100756951 or LOC100766960 | -
sialidase, lysosomal | h2o + keratan sulfate ii (core 2-linked) → n-acetylneuraminate + keratan sulfate ii (core 2-linked), degradation product 1 | lysosome | - | Ctsa and Glb1 and Galns and Neu1 | -
sialidase, lysosomal | h2o + keratan sulfate ii (core 4-linked) → n-acetylneuraminate + keratan sulfate ii (core 4-linked), degradation product 1 | lysosome | - | Ctsa and Glb1 and Galns and Neu1 | -

Genes: Naga, Hexa, LOC100756663, LOC100756951, LOC100766960, Fuca1, Ctsa, Glb1, Galns, Neu1, Aga, Gns

Subsystem: KERATAN SULFATE METABOLISM